Valine, leucine, and isoleucine metabolism in Staphylococcus aureus M0240
Subsystem of AGORA2 Staphylococcus aureus M0240, a genome-scale metabolic model of Staphylococcus aureus M0240, version 2.01. It holds 33 reactions and 26 genes.

- 2-methylbutanoyl-CoA(4-) + dihydrolipoamide ⇌ S-(2-Methylbutanoyl)-dihydrolipoamide + CoA in the cytosol. (S)-2-methylbutanoyl-CoA:enzyme N6-(dihydrolipoyl)lysine S-(2-methylbutanoyl)transferase (EC 2.3.1.168), encoded by B956_RS14885.
- dihydrolipoamide + Isovaleryl-CoA ⇌ S-(2-Methylbutanoyl)-dihydrolipoamide + CoA in the cytosol. 3-methylbutanoyl-CoA:enzyme N6-(dihydrolipoyl)lysine (EC 2.3.1.168), encoded by B956_RS14885.
- 2-Methyl-1-hydroxybutyl-TPP + lipoamide ⇌ S-(2-Methylbutanoyl)-dihydrolipoamide + Thiamine diphosphate in the cytosol. LPAMMBT2 (EC 1.2.4.4), encoded by B956_RS14890 and B956_RS14895.
- 3-methyl-2-oxobutanoate + H+ + Thiamine diphosphate → 2-Methyl-1-hydroxypropyl-TPP + CO2 in the cytosol. Branched-chain alpha-keto acid dehydrogenase, E1 component, beta subunit (EC 1.2.4.4), encoded by B956_RS14890 and B956_RS14895.
- 2-Methyl-1-hydroxypropyl-TPP + lipoamide ⇌ S-(2-Methylpropanoyl)-dihydrolipoamide + Thiamine diphosphate in the cytosol. LPAMMPT (EC 1.2.4.4), encoded by B956_RS14890 and B956_RS14895.
- dihydrolipoamide + isobutyryl-CoA(4-) ⇌ S-(2-Methylpropanoyl)-dihydrolipoamide + CoA in the cytosol. 2-methylpropanoyl-coa[c]:enzyme N6-(dihydrolipoyl)lysine (EC 2.3.1.168), encoded by B956_RS14885.
- 3-methyl-2-oxopentanoate + H+ + Thiamine diphosphate → 2-Methyl-1-hydroxybutyl-TPP + CO2 in the cytosol. 3 methyl 2 oxopentanoate decarboxylase (EC 1.2.4.4), encoded by B956_RS14890 and B956_RS14895.
- 4-methyl-2-oxopentanoate + H+ + Thiamine diphosphate → 3-Methyl-1-hydroxybutyl-TPP + CO2 in the cytosol. 4-methyl-2-oxopentanoate decarboxylase (EC 1.2.4.4), encoded by B956_RS14895 and B956_RS14890.
- 3-Methyl-1-hydroxybutyl-TPP + lipoamide ⇌ S-(3-Methylbutanoyl)-dihydrolipoamide + Thiamine diphosphate in the cytosol. LPAMMBT (EC 1.2.4.4), encoded by B956_RS14890 and B956_RS14895.
- 2-Oxobutanoate + Hydroxy ethyl Thiamin diphosphate ⇌ (S)-2-Aceto-2-hydroxybutanoate + Thiamine diphosphate in the cytosol. (S)-2-Aceto-2-hydroxybutanoate pyruvate-lyase (carboxylating) (EC 2.2.1.6), encoded by 1224923.3.1933_6.peg or 1224923.3.1934_7.peg.
- (S)-2-Aceto-2-hydroxybutanoate ⇌ (R)-3-Hydroxy-3-methyl-2-oxopentanoate in the cytosol. (S)-2-Aceto-2-hydroxybutanoate isomerase (EC 1.1.1.86, 5.4.99.3), encoded by B956_RS17605.
- (R)-2,3-Dihydroxy-3-methylpentanoate + NADP+ ⇌ (R)-3-Hydroxy-3-methyl-2-oxopentanoate + H+ + NADPH in the cytosol. (R)-2,3-Dihydroxy-3-methylpentanoate:NADP+ oxidoreductase (EC 1.1.1.86), encoded by B956_RS17605.
- (S)-2-Aceto-2-hydroxybutanoate + H+ + NADPH ⇌ (R)-2,3-Dihydroxy-3-methylpentanoate + NADP+ in the cytosol. ketol-acid reductoisomerase (2-Acetolactate) (EC 1.1.1.86), encoded by 1224923.3.1935.peg.
- (R)-2,3-Dihydroxy-3-methylpentanoate → 3-methyl-2-oxopentanoate + H2O in the cytosol. Dihydroxy-acid dehydratase (2,3-dihydroxy-3-methylpentanoate) (EC 4.2.1.9), encoded by 1224923.3.1932.peg.
- 2-Oxoglutarate + L-isoleucine ⇌ 3-methyl-2-oxopentanoate + L-glutamate in the cytosol. Isoleucine Transaminase (EC 2.6.1.42), encoded by 1224923.3.426_18.peg.
- 2-Oxoglutarate + L-leucine ⇌ 4-methyl-2-oxopentanoate + L-glutamate in the cytosol. Leucine Transaminase (EC 2.6.1.42, 2.6.1.6, 2.6.1.67), encoded by 1224923.3.426_18.peg.
- 2-Oxoglutarate + L-valine ⇌ 3-methyl-2-oxobutanoate + L-glutamate in the cytosol. Valine Transaminase (EC 2.6.1.42, 2.6.1.6), encoded by 1224923.3.426_18.peg.
- 3-Carboxy-3-hydroxy-4-methylpentanoate + CoA + H+ ⇌ 3-methyl-2-oxobutanoate + Acetyl-CoA + H2O in the cytosol. 3-methyl-2-oxobutanoate synthase (EC 2.3.3.13, 4.1.3.12), encoded by 1224923.3.1936.peg.
- H+ + Pyruvate + Thiamine diphosphate → CO2 + Hydroxy ethyl Thiamin diphosphate in the cytosol. pyruvatethiamin diphosphate acetaldehydetransferase (EC 2.2.1.6), encoded by B956_RS08265 or (B956_RS17600 and B956_RS17595) or B956_RS04885 or (B956_RS12720 and B956_RS12725).
- (S)-2-Acetolactate + Thiamine diphosphate ⇌ Hydroxy ethyl Thiamin diphosphate + Pyruvate in the cytosol. 2-Acetolactate pyruvate-lyase (carboxylating) (EC 2.2.1.6), encoded by 1224923.3.1933_6.peg or 1224923.3.1934_7.peg.
- S-Acetyldihydrolipoamide + Thiamine diphosphate → Hydroxy ethyl Thiamin diphosphate + lipoamide in the cytosol. Lipoamide synthase (EC 1.2.4.1), encoded by B956_RS12720 and B956_RS12725.
- 2 2-methylbutanoyl-CoA(4-) + O2 → 2 2-methylcrotonoyl-CoA(4-) + 2 H2O in the cytosol. (S)-2-methylbutanoyl-CoA:oxygen 2,3-oxidoreductase (EC 1.3.8.1), encoded by B956_RS08200 or B956_RS05250.
- (R)-2,3-Dihydroxy-3-methylbutanoate → 3-methyl-2-oxobutanoate + H2O in the cytosol. dihydroxy-acid dehydratase (2,3-dihydroxy-3-methylbutanoate) (EC 4.2.1.9), encoded by 1224923.3.1932.peg.
- 3-hydroxy-2-methylpropanoate + NAD+ → 2-methyl-3-oxopropanoate + H+ + NADH in the cytosol. 3 hydroxyisobutyrate dehydrogenase (EC 1.1.1.31), encoded by B956_RS08480 or B956_RS05555.
- D-erythro-3-Methylmalate + NAD+ → 2-Oxobutanoate + CO2 + NADH in the cytosol. (2R,3S)-3-methylmalate:NAD+ oxidoreductase, encoded by 1224923.3.1937.peg.
- 3-Carboxy-2-hydroxy-4-methylpentanoate + NAD+ ⇌ 3-Carboxy-4-methyl-2-oxopentanoate + H+ + NADH in the cytosol. 3-isopropylmalate dehydrogenase (EC 1.1.1.85), encoded by 1224923.3.1937.peg.
- 3-Carboxy-4-methyl-2-oxopentanoate + H+ → 4-methyl-2-oxopentanoate + CO2 in the cytosol. 2-Oxo-4-methyl-3-carboxypentanoate decarboxylation (EC 1.1.1.85), no gene assigned.
- 3-Carboxy-2-hydroxy-4-methylpentanoate ⇌ 2-Isopropylmaleate + H2O in the cytosol. 3-isopropylmalate dehydratase (EC 4.2.1.33), encoded by 1224923.3.1938_15.peg or 1224923.3.1939_16.peg.
- 2-Isopropylmaleate + H2O ⇌ 3-Carboxy-3-hydroxy-4-methylpentanoate in the cytosol. 2-isopropylmalate hydratase (EC 4.2.1.33), encoded by 1224923.3.1938_15.peg or 1224923.3.1939_16.peg.
- (R)-2,3-Dihydroxy-3-methylbutanoate + NADP+ ⇌ (S)-2-Acetolactate + H+ + NADPH in the cytosol. ketol-acid reductoisomerase (2,3-dihydroxy-3-methylbutanoate) (EC 1.1.1.86), encoded by 1224923.3.1935.peg.
- (S)-2-Acetolactate ⇌ 2-Oxo-3-hydroxyisovalerate in the cytosol. (S)-2-Acetolactate isomerase (EC 5.4.99.3, 1.1.1.86), encoded by 1224923.3.1935.peg.
- (R)-2,3-Dihydroxy-3-methylbutanoate + NADP+ ⇌ 2-Oxo-3-hydroxyisovalerate + H+ + NADPH in the cytosol. ketol-acid reductoisomerase (2,3-dihydroxy-3-methylbutanoate) (EC 1.1.1.86), encoded by 1224923.3.1935.peg.
- 2-methylacetoacetyl-CoA(4-) + CoA → Acetyl-CoA + Propanoyl-CoA in the cytosol. 2-Methylacetyl-CoA thiolase (EC 2.3.1.16), encoded by B956_RS08475 or B956_RS09070 or B956_RS10120.

Genes: B956_RS17605, B956_RS14885, B956_RS14890, B956_RS14895, 1224923.3.1936.peg, 1224923.3.1933_6.peg, 1224923.3.1934_7.peg, B956_RS08265, B956_RS17600, B956_RS17595, B956_RS04885, B956_RS12720, B956_RS12725, B956_RS08200, B956_RS05250, 1224923.3.1935.peg, 1224923.3.1932.peg, B956_RS08480, B956_RS05555, 1224923.3.426_18.peg, 1224923.3.1937.peg, 1224923.3.1938_15.peg, 1224923.3.1939_16.peg, B956_RS08475, B956_RS09070, B956_RS10120